SRR9275409.asm1 (Gibbons-Lab/2021_microbiome_course_data): Exchange and demand reactions
Organism: an organism or community that the file does not name
210 reactions.

Boundary reactions, cytosol, leaves the system: P-Cresol; S-Adenosyl-4-methylthio-2-oxobutanoate; Siroheme.

Boundary reactions, extracellular space, both ways: 1,5-Diaminopentane; 2,5-diketo-D-gluconate; 2-Aminoethylphosphonate; N 2 methyl 3 5 dinitrophenyl 4 methyl 3 5 dinitroaniline; 2 methylpropanoic acid; N N bis 3 5 dinitrotolyl amine; 3 AMP; 3 CMP; 3-Methylbutanoic acid; 3 methylbutanoic acid; 3 UMP; 4-Aminobutanoate; 4-Amino-5-hydroxymethyl-2-methylpyrimidine; 4-Hydroxybenzoate; Trans 4 Hydroxy L proline; 5'-deoxyribose; 5-Methylthio-D-ribose; L-alanine-D-glutamate-meso-2,6-diaminoheptanedioate; L-alanine-L-glutamate; Alpha L Arabinan; Acetate; Acetaldehyde; N-Acetyl-D-glucosamine; R Acetoin; Adenine; D-Alanine; L-Alanine; D-Alanyl-D-alanine; Alginate 5 units of D mannuronate completelly acetylated; L-Arabinose; Alpha-L-Arabinan (3 subunits); L-Arginine; L-Asparagine; Arsenate; L-Aspartate; Biotin; Butyrate (n-C4:0); Benzoate; Calcium; L-Carnosine; Cellobiose; Cys Gly; Choline; Choline sulfate; Citrate; Chloride; Carboxymycobactin T (R=8 carbon, final carbon is carboxyl group); CO2; Carbon monoxide; Co2+; Cytosine; Copper; L-Cysteine; Deoxyadenosine; Decanoate (n-C10:0); Deoxycytidine; Deoxyguanosine; 4,5-dihydroxy-2,3-pentanedione; Deoxyinosine; Deoxyribose; Deoxyuridine; 1-deoxy-D-xylulose; Enterochelin; Ethanolamine; Ethanol; Formaldehyde; Fe2+; Iron (Fe3+); Fe(III)dicitrate; Ferrypyoverdine P putida KT2440 specific; Fe-enterobactin; Folate; Formate; D-Fructose; L-Fucose; Fumarate; Beta D-Galactose; D-Galactose; D-Galactarate; D Galactarate; Galactomannan(n=4 repeat units mannose, alpha-1,4 man); Galactomannan(n=6 repeat units mannose, alpha-1,4 man); Galactitol; D-Galacturonate; D-Glucose; Glucomannan (n=4 repeat units, glc beta-1,4 man); Glucomannan (n=6 repeat units, glc beta-1,4 man); D-Glucarate; D-Glucuronate; L-Glutamine; L-Glutamate; Beta-1,3/1,4-glucan (Barley, n=4, Glc beta1->3,4 Glc); Beta-1,3/1,4-glucan (Barley, n=6, Glc beta1->3,4 Glc); Glycine; Glycine betaine; Glycerol; Glycolate; Oxidized glutathione; Reduced glutathione; Guanine; Hydrogen; Hydrogen peroxide; H2O; Hydrogen sulfide; H+; Hydroxylamine; Hexanesulfonate; L-Histidine; Hexanoate (n-C6:0); Hypoxanthine; Isobutanol; L-Isoleucine; Indole 3 acetate; Indole; Myo-Inositol; Iron bound extracellular staphyloferrin A; Iron bound extracellular staphyloferrin B; Potassium; D-Lactate; L-Lactate; Lactose; L-Leucine; Laminaribiose; L-Lysine; L-Lyxose; M-Xylene; D-Malate; L-Malate; Maltotriose; Mannotetraose; Melibiose; Methanol; D-Methionine; L-Methionine; 1-O-methyl-Beta-D-glucuronate; Magnesium; Manganese; Molybdate; Nitrogen; Ammonium; Nitrite; Nitrate; Nitric oxide; O2; Octanoate (n-C8:0); Ornithine; Oxalate; P-methyltoluene; Phenylacetaldehyde; Phenylethyl alcohol.

Boundary reactions, extracellular space, both ways: L-Phenylalanine; Protoheme; Phosphate; Pimelate; Propionate (n-C3:0); Diphosphate; 1-Propanol; L-Proline; L-Prolinylglycine; Pentanoate; Putrescine; Pyoverdine P putida specific; Pyruvate; Raffinose; D-Ribose; Riboflavin C17H20N4O6; L-Rhamnose; Sulfur; Salicylate; Salmochelin-S4; Salmochelin-S4-Fe-III; D-Sorbitol; Selenate; D-Serine; L-Serine; Selenite; Sulfite; Sulfate; Spermidine; Staphyloferrin A; Staphyloferrin B; Succinate; D-tartrate; Taurine; L-Threonine; Thymine; Thymidine; 2 4 6 Trinitrotoluene; Toluene; L-Tryptophan; Thiosulfate; L-Tyrosine; Undecaprenyl diphosphate; Undecaprenyl phosphate; Uracil; Urate; Urea; Uridine; L-Valine; Xanthine; Xanthosine; Xylotriose; D-Xylose; Xylan (4 backbone units, 1 glcur side chain); Xylan (8 backbone units, 2 glcur side chain); Xylobiose; Zinc.